Synthesis and degradation of ketone bodies in Neobacillus drentensis
Subsystem of 220684.0 (lanl/friendlyNets), a genome-scale metabolic model of Neobacillus drentensis. It holds 3 reactions and 7 genes.
The model file names no subsystems; reactions are grouped by the subsystem or pathway that their identifiers have in BiGG, VMH, KEGG or MetaCyc, so a group may be only a fragment of its pathway.

1. (R)-3-Hydroxybutanoate:NAD+ oxidoreductase, EC 1.1.1.30
   NAD + (R)-3-Hydroxybutanoate <=> NADH + H+ + Acetoacetate  (cytosol)
   Genes: ULT57515.1

2. succinyl-CoA:acetoacetate CoA-transferase, EC 2.8.3.5
   Succinyl-CoA + Acetoacetate <=> Succinate + Acetoacetyl-CoA  (cytosol)
   Genes: ULT55002.1 or ULT55556.1 or ULT57512.1 or ULT55001.1 or ULT55555.1

3. (S)-3-hydroxy-3-methylglutaryl-CoA acetoacetate-lyase (acetyl-CoA-forming), EC 4.1.3.4
   HMG-CoA <=> Acetyl-CoA + Acetoacetate  (cytosol)
   Genes: ULT55557.1

Genes: ULT55002.1, ULT55556.1, ULT57512.1, ULT55001.1, ULT55555.1, ULT57515.1, ULT55557.1